Pathway: Fatty acid degradation - Streptococcus agalactiae SA20
KEGG pathway sags00071
Organism: Streptococcus agalactiae SA20 (Prokaryotes > Bacteria > Bacilli > Streptococcus)
Derived from the reference map by orthology, which does not show that the pathway is active here.
Class: Metabolism > Lipid metabolism

## Reactions
  3-Oxohexanoyl-CoA <=> Butanoyl-CoA + Acetyl-CoA. Acetyl-CoA + Butanoyl-CoA <=> CoA + 3-Oxohexanoyl-CoA (R01177, EC 2.3.1.9). Catalysed by acetyl-CoA C-acetyltransferase: atoB (SaSA20_0453).
  Acetoacetyl-CoA <=> Acetyl-CoA. 2 Acetyl-CoA <=> CoA + Acetoacetyl-CoA (R00238, EC 2.3.1.9). Catalysed by acetyl-CoA C-acetyltransferase: atoB.
  Hexadecanoic acid <=> Palmitoyl-CoA. ATP + Hexadecanoic acid + CoA <=> AMP + Palmitoyl-CoA + Diphosphate (R01280, EC 6.2.1.3). Catalysed by long-chain-fatty-acid---CoA ligase: SaSA20_0454.
  Primary alcohol <=> Aldehyde. Primary alcohol + NAD+ <=> Aldehyde + NADH + H+ (R00623, EC 1.1.1.1). Catalysed by acetaldehyde dehydrogenase / alcohol dehydrogenase: SaSA20_0053; alcohol dehydrogenase, propanol-preferring: adhP (SaSA20_0054).

## Modules complete in this genome
  beta-Oxidation, acyl-CoA synthesis (M00086)
